189426.0 (lanl/friendlyNets): genome-scale metabolic model of Paenibacillus odorifer
File 189426.0.xml in the GitHub repository lanl/friendlyNets.

The model has 1332 reactions, 1216 metabolites and 1208 genes. Metabolites by compartment: cytosol 1105, extracellular space 111.
The model file names no subsystems; reactions are grouped by the subsystem or pathway that their identifiers have in BiGG, VMH, KEGG or MetaCyc, so a group may be only a fragment of its pathway.

Subsystems (reactions, genes):
- Reactions with no subsystem: 309, 275
- Transport: 128, 325
- Exchange and demand reactions: 114, 0
- Purine metabolism: 83, 72
- Pyrimidine metabolism: 74, 58
- Porphyrin and chlorophyll metabolism: 28, 21
- Arginine and proline metabolism: 24, 34
- Fatty acid biosynthesis: 24, 16
- Glycine, serine and threonine metabolism: 21, 34
- Pentose and glucuronate interconversions: 20, 23
- Cysteine and methionine metabolism: 19, 27
- Glycolysis / Gluconeogenesis: 18, 34
- Phenylalanine, tyrosine and tryptophan biosynthesis: 18, 20
- Pentose phosphate pathway: 18, 21
- Nicotinate and nicotinamide metabolism: 17, 17
- Ubiquinone and other terpenoid-quinone biosynthesis: 17, 18
- Folate biosynthesis: 16, 18
- Valine, leucine and isoleucine degradation: 16, 7
- Amino sugar and nucleotide sugar metabolism: 16, 21
- Lysine biosynthesis: 16, 11
- Alanine, aspartate and glutamate metabolism: 14, 32
- Pantothenate and CoA biosynthesis: 13, 12
- Terpenoid backbone biosynthesis: 13, 12
- Valine, leucine and isoleucine biosynthesis: 12, 13
- Fructose and mannose metabolism: 12, 13
- Starch and sucrose metabolism: 11, 22
- Citrate cycle (TCA cycle): 11, 10
- Histidine metabolism: 11, 13
- Galactose metabolism: 11, 18
- Riboflavin metabolism: 10, 6
- biotin biosynthesis I: 10, 7
- One carbon pool by folate: 9, 11
- Peptidoglycan biosynthesis: 7, 10
- Pyruvate metabolism: 7, 8
- Streptomycin biosynthesis: 7, 27
- Vitamin B6 metabolism: 7, 6
- Fatty acid elongation: 7, 2
- Methane metabolism: 6, 5
- Thiamine metabolism: 6, 6
- Nitrogen metabolism: 6, 10
- Biotin metabolism: 6, 1
- molybdenum cofactor biosynthesis: 6, 7
- Glutathione metabolism: 5, 12
- Phenylalanine metabolism: 5, 20
- Glycerolipid metabolism: 5, 11
- Inositol phosphate metabolism: 5, 5
- Glycerophospholipid metabolism: 5, 4
- Propanoate metabolism: 5, 10
- Glyoxylate and dicarboxylate metabolism: 5, 8
- superpathway of chorismate metabolism: 4, 3
- Carbon fixation in photosynthetic organisms: 4, 4
- Sulfur metabolism: 4, 6
- D-Glutamine and D-glutamate metabolism: 3, 3
- beta-Alanine metabolism: 3, 3
- 6-hydroxymethyl-dihydropterin diphosphate biosynthesis II (Methanocaldococcus): 3, 0
- ubiquinol-8 biosynthesis (eukaryotic): 3, 0
- glycine biosynthesis II: 3, 0
- Benzoate degradation: 2, 2
- Fatty Acid Degradation: 2, 2
- Butirosin and neomycin biosynthesis: 2, 2
- Aminobenzoate degradation: 2, 4
- Carbon fixation pathways in prokaryotes: 2, 2
- Lipoic acid metabolism: 2, 1
- Lysine degradation: 2, 1
- adenosylcobalamin biosynthesis II (aerobic): 2, 2
- D-Alanine metabolism: 2, 3
- Butanoate metabolism: 2, 4
- aerobic respiration I (cytochrome c): 2, 9
- long-chain fatty acid activation: 2, 3
- Tryptophan metabolism: 2, 1
- thiazole biosynthesis II (aerobic bacteria): 2, 3
- L-methionine biosynthesis I: 2, 0
- Biosynthesis of siderophore group nonribosomal peptides: 1, 2
- (aminomethyl)phosphonate degradation: 1, 1
- D-arabinose degradation II: 1, 1
- Taurine and hypotaurine metabolism: 1, 1
- 2-deoxy-D-glucose 6-phosphate degradation: 1, 1
- poly(ribitol phosphate) wall teichoic acid biosynthesis I (B. subtilis): 1, 3
- Cyanoamino acid metabolism: 1, 1
- Steroid hormone biosynthesis: 1, 1
- ketogluconate metabolism: 1, 1
- L-lysine biosynthesis I: 1, 2
- 1,3-propanediol biosynthesis (engineered): 1, 1
- superoxide radicals degradation: 1, 2
- TCA cycle VII (acetate-producers): 1, 1
- Aminoacyl-tRNA biosynthesis: 1, 1
- rubber biosynthesis: 1, 1
- heterolactic fermentation: 1, 2
- ATP biosynthesis: 1, 8
- Tyrosine metabolism: 1, 1
- vancomycin resistance I: 1, 1
- ophiobolin F biosynthesis: 1, 3
- enterobacterial common antigen biosynthesis: 1, 2
- Styrene degradation: 1, 1
- superpathway of histidine, purine, and pyrimidine biosynthesis: 1, 1
- Lipopolysaccharide biosynthesis: 1, 1
- 9-decynoate biosynthesis: 1, 1
- sedoheptulose bisphosphate bypass: 1, 1
- superpathway of purine nucleotides de novo biosynthesis II: 1, 1
- pentose phosphate pathway (oxidative branch) I: 1, 2
- thiamine diphosphate biosynthesis I (E. coli): 1, 2
- prenylated FMNH2 biosynthesis: 1, 1
- thiazole biosynthesis I (facultative anaerobic bacteria): 1, 1
- pyruvate fermentation to acetate and lactate I: 1, 4
- S-methyl-5'-thioadenosine degradation III: 1, 2
- arsenic detoxification (yeast): 1, 1
- methylerythritol phosphate pathway I: 1, 1
- superpathway of menaquinol-8 biosynthesis II: 1, 1
- superpathway of fucose and rhamnose degradation: 1, 1
- lipoate biosynthesis and incorporation III (Bacillus): 1, 1
- glycogen degradation I: 1, 2
- L-lysine degradation VII: 1, 0
- pyridoxal 5'-phosphate biosynthesis II: 1, 0
- L-cysteine degradation II: 1, 0

Biomass reaction biomass: 0.00719528 Siroheme + 0.0251172 Phosphatidylglycerol dioctadecanoyl + 0.00309563 Stearoyllipoteichoic acid (n=24), linked, glucose substituted + 0.0251172 Stearoylcardiolipin (B. subtilis) + 0.00309563 tcam + 0.00309563 Stearoyllipoteichoic acid (n=24), linked, D-alanine substituted + 0.00719528 Cl- + 0.0116907 dGTP + 0.00719528 S-Adenosyl-L-methionine + 0.409331 Glycine + 0.176189 L-Phenylalanine + RNA transcription + Protein biosynthesis + 0.161028 L-Proline + 0.00719528 Calomide + 0.00719528 Mn2+ + 0.00719528 Tetrahydrofolate + 0.00719528 FAD + 0.0544956 L-Tryptophan + 0.0151845 TTP + 0.0424026 GTP + 0.00309563 glycerol teichoic acid (n=45), linked, unsubstituted + 0.11104 L-Tyrosine + 0.186842 L-Threonine + 0.00309563 Stearoyllipoteichoic acid (n=24), linked, unsubstituted + 0.267561 L-Alanine + 0.00719528 Sulfate + 0.0261242 CTP + 0.261005 L-Glutamine + 0.0251172 phosphatidylethanolamine dioctadecanoyl + 41.2914 ATP + 0.00719528 NADP + 0.056954 L-Cysteine + 0.00719528 Fe2+ + 0.00719528 BIOT + 0.193398 L-Arginine + 0.00719528 Heme + 0.00719528 Putrescine + 0.34746 L-Leucine + 0.00719528 UDP-N-acetylglucosamine + 0.00719528 CoA + 0.00719528 ACP + 0.00719528 Spermidine + 0.00309563 Stearoyllipoteichoic acid (n=24), linked, N-acetyl-D-glucosamine + 0.148326 L-Aspartate + 0.00719528 TPP + 0.00309563 glycerol teichoic acid (n=45), linked, D-ala substituted + 0.00719528 Mg + 0.00309563 Bactoprenyl diphosphate + 0.00719528 NAD + DNA replication + 0.261005 L-Glutamate + 0.00309563 Peptidoglycan polymer (n subunits) + 0.0151845 dATP + 0.00719528 FMN + 0.00719528 Ca2+ + 0.00719528 K+ + 0.216753 L-Serine + 0.00719528 GSH + 0.00719528 Zn2+ + 0.00719528 Menaquinone 8 + 0.307716 L-Valine + 0.148326 L-Asparagine + 41.257 H+ + 0.0819482 L-Histidine + 0.113498 L-Methionine + 0.0116907 dCTP + 0.00719528 Riboflavin + 0.270429 L-Isoleucine + 0.0282247 UTP + 0.00719528 5-Methyltetrahydrofolate + 0.00719528 fe3 + 0.323695 L-Lysine + 0.00719528 10-Formyltetrahydrofolate + 0.00309563 glycerol teichoic acid (n=45), linked, glucose substituted + 0.00719528 Ubiquinone-8 + 0.00719528 Co2+ + 0.00719528 Cu2+ + 0.00719528 Pyridoxal phosphate + 0.00719528 2-Demethylmenaquinone 8 => Biomass + 0.00719528 Cobinamide + 41.2498 Phosphate + 0.00719528 apo-ACP + 0.00719528 Dimethylbenzimidazole + 41.257 ADP + 0.0123825 Peptidoglycan polymer (n-1 subunits) + 45.354 H2O + 0.184897 PPi